The Consensus Genome-Scale Metabolic Model of Yeast (hongzhonglu/digital_cell_course): Beta-alanine metabolism
Organism: Saccharomyces cerevisiae S288C
4 reactions and 3 genes.

1. aldehyde dehydrogenase (3-aminopropanal, NAD), EC 1.2.1.3
   3-aminopropanal + H2O + NAD => beta-alanine + 2 H+ + NADH  (cytoplasm)
   Genes: HFD1 or ALD3 or ALD2
   Evidence: PMID 12586697
   KEGG R00904; MetaNetX MNXR95748

2. beta-alanine:2-oxoglutarate aminotransferase, EC 2.6.1.19, 2.6.1.55
   2-oxoglutarate + beta-alanine <=> L-glutamate + 3-oxopropanoate  (cytoplasm)
   KEGG R00908; MetaNetX MNXR95862
   Note: metabolites observed in metabolomics data (PR #156)

3. 3-Oxopropanoate:NAD+ oxidoreductase (decarboxylating, CoA-acetylating), EC 1.2.1.-, 1.2.1.18, 1.2.1.27
   CoA + NAD + 3-oxopropanoate => acetyl-CoA + CO2 + NADH  (cytoplasm)
   KEGG R00705; MetaNetX MNXR101665
   Note: metabolites observed in metabolomics data (PR #156)

4. 3-Oxopropanoate:NADP+ oxidoreductase (decarboxylating, CoA-acetylating), EC 1.2.1.-, 1.2.1.18
   CoA + NADP(+) + 3-oxopropanoate => acetyl-CoA + CO2 + NADPH  (cytoplasm)
   KEGG R00706; MetaNetX MNXR106650
   Note: metabolites observed in metabolomics data (PR #156)

Genes: HFD1, ALD3, ALD2